output_orthofinder_from_IAI1 (PaulineGHG/aucomana): folate polyglutamylation
Organism: an organism or community that the file does not name
4 reactions and 2 genes.

1. bifunctional folylpolyglutamate synthase and dihydrofolate synthase
   ATP + a tetrahydrofolate + L-glutamate => a tetrahydrofolate + ADP + phosphate  (cytosol)
   Genes: SF2391

2. serine hydroxymethyltransferase
   L-serine + a tetrahydrofolate <=> a 5,10-methylenetetrahydrofolate + glycine + H2O  (cytosol)
   Genes: SF2598

3. bifunctional folylpolyglutamate synthase and dihydrofolate synthase
   a 5,10-methylenetetrahydrofolate + L-glutamate + ATP => a 5,10-methylenetetrahydrofolate + ADP + phosphate  (cytosol)
   Genes: SF2391

4. bifunctional folylpolyglutamate synthase and dihydrofolate synthase
   an N10-formyltetrahydrofolate + L-glutamate + ATP => an N10-formyltetrahydrofolate + ADP + phosphate  (cytosol)
   Genes: SF2391

Genes: SF2391, SF2598